De Novo Triacylglycerol Biosynthesis TG(20:2(11Z,14Z)/22:2(13Z,16Z)/18:4(6Z,9Z,12Z,15Z)) (SMP0034773, PW035675)

Organism: Homo sapiens
Category: Metabolite Pathway / Metabolic

Summary
A triglyceride (TG, triacylglycerol, TAG, or triacylglyceride) is an ester derived from glycerol and three fatty acids. Triglycerides are the main constituents of body fat in humans and other animals, as well as vegetable fat. They are also present in the blood to enable the bidirectional transference of adipose fat and blood glucose from the liver, and are a major component of human skin oils. (Wikipedia) De novo biosynthesis of triglycerides is also known as the phosphatidic acid pathway, and it is mainly associated with the liver and adipose tissue. All membrane-localized enzymes are coloured dark green in the image. First, dihydroxyacetone phosphate (or glycerone phosphate) from glycolysis is used by the cytosolic enzyme glycerol-3-phosphate dehydrogenase [NAD(+)] to synthesize sn-glycerol 3-phosphate. Second, the mitochondrial outer membrane enzyme glycerol-3-phosphate acyltransferase esterifies an acyl-group to the sn-1 position of sn-glycerol 3-phosphate to form 1-acyl-sn-glycerol 3-phosphate (lysophosphatidic acid or LPA). The next three steps are localized to the endoplasmic reticulum membrane. The enzyme 1-acyl-sn-glycerol-3-phosphate acyltransferase converts LPA into phosphatidic acid (1,2-diacyl-sn-glycerol 3-phosphate) by esterifying an acyl-group to the sn-2 position of the glycerol backbone. Next, magnesium-dependent phosphatidate phosphatase catalyzes the conversion of phosphatidic acid into diacylglycerol. Last, the enzyme diacylglycerol O-acyltransferase synthesizes triacylglycerol from diacylglycerol and a fatty acyl-CoA.

Reactions and transport
1. NADH + Dihydroxyacetone phosphate + Hydrogen Ion => NAD + Glycerol 3-phosphate; catalyst: Glycerol-3-phosphate dehydrogenase [NAD(+)], cytoplasmic (GPD1)
2. Eicosadienoyl-CoA + Glycerol 3-phosphate => Coenzyme A + LPA(20:2(11Z,14Z)/0:0); catalyst: Glycerol-3-phosphate acyltransferase 1, mitochondrial (GPAM)
3. Docosadienoyl-CoA + LPA(20:2(11Z,14Z)/0:0) => Coenzyme A + PA(20:2(11Z,14Z)/22:2(13Z,16Z)); catalyst: 1-acyl-sn-glycerol-3-phosphate acyltransferase alpha (AGPAT1)
4. Water + PA(20:2(11Z,14Z)/22:2(13Z,16Z)) => DG(20:2(11Z,14Z)/22:2(13Z,16Z)/0:0) + Phosphate; catalyst: Phosphatidate phosphatase LPIN1 (LPIN1)
5. DG(20:2(11Z,14Z)/22:2(13Z,16Z)/0:0) + Stearidonoyl-CoA => TG(20:2(11Z,14Z)/22:2(13Z,16Z)/18:4(6Z,9Z,12Z,15Z)) + Coenzyme A; catalyst: Diacylglycerol O-acyltransferase 1 (DGAT1)

Linked pathways
Glycolysis via Dihydroxyacetone phosphate

Proteins
Glycerol-3-phosphate acyltransferase 1, mitochondrial (GPAM, Q9HCL2); Glycerol-3-phosphate dehydrogenase [NAD(+)], cytoplasmic (GPD1, P21695); 1-acyl-sn-glycerol-3-phosphate acyltransferase alpha (AGPAT1, Q99943); Diacylglycerol O-acyltransferase 1 (DGAT1, O75907); Phosphatidate phosphatase LPIN1 (LPIN1, Q14693)

Metabolites
Coenzyme A; DG(20:2(11Z,14Z)/22:2(13Z,16Z)/0:0); Dihydroxyacetone phosphate; Docosadienoyl-CoA; Eicosadienoyl-CoA; Glycerol 3-phosphate; Hydrogen Ion; LPA(20:2(11Z,14Z)/0:0); NAD; NADH; PA(20:2(11Z,14Z)/22:2(13Z,16Z)); Phosphate; Stearidonoyl-CoA; TG(20:2(11Z,14Z)/22:2(13Z,16Z)/18:4(6Z,9Z,12Z,15Z)); Water

References
PMID 18238778, PMID 21873652, PMID 16214399, PMID 8944226, PMID 24549054, PMID 7772607, PMID 14702039, PMID 17974005